# Microbial metabolism in diverse environments - Microbacterium arborescens (part 1 of 2)
KEGG pathway mark01120
Organism: Microbacterium arborescens (Prokaryotes > Bacteria > Actinomycetota > Microbacterium)
The steps and any description are KEGG's general ones. This genome's genes are matched to them by orthology.
Class: Pathway map

Pentose phosphate pathway (Pentose phosphate cycle) (module M00004, complete in this genome):
1. beta-D-Glucose 6-phosphate <=> D-Glucono-1,5-lactone 6-phosphate. beta-D-Glucose 6-phosphate + NADP+ <=> D-Glucono-1,5-lactone 6-phosphate + NADPH + H+ (R02736, EC 1.1.1.363, 1.1.1.49). Catalysed by glucose-6-phosphate 1-dehydrogenase: zwf (QUC20_06120). Alternatively: beta-D-Glucose 6-phosphate + NAD+ <=> D-Glucono-1,5-lactone 6-phosphate + NADH + H+ (R10907, EC 1.1.1.363). Catalysed by glucose-6-phosphate 1-dehydrogenase: zwf.
2. D-Glucono-1,5-lactone 6-phosphate <=> 6-Phospho-D-gluconate. D-Glucono-1,5-lactone 6-phosphate + H2O <=> 6-Phospho-D-gluconate (R02035, EC 3.1.1.31). Catalysed by 6-phosphogluconolactonase: pgl (QUC20_06110); 6-phosphogluconolactonase: QUC20_04655.
3. 6-Phospho-D-gluconate <=> D-Ribulose 5-phosphate. 6-Phospho-D-gluconate + NADP+ <=> D-Ribulose 5-phosphate + CO2 + NADPH + H+ (R01528, EC 1.1.1.44). Catalysed by 6-phosphogluconate dehydrogenase: gndA (QUC20_09350). Alternatively: 6-Phospho-D-gluconate + NAD+ <=> D-Ribulose 5-phosphate + CO2 + NADH + H+ (R10221, EC 1.1.1.343). Catalysed by 6-phosphogluconate dehydrogenase: gndA.
4. D-Ribulose 5-phosphate <=> D-Xylulose 5-phosphate (R01529, EC 5.1.3.1). Catalysed by ribulose-phosphate 3-epimerase: rpe (QUC20_08620).
5. From the product of step 3: D-Ribulose 5-phosphate <=> D-Ribose 5-phosphate. D-Ribose 5-phosphate <=> D-Ribulose 5-phosphate (R01056, EC 5.3.1.6). Catalysed by ribose 5-phosphate isomerase B: QUC20_00965, QUC20_02365, QUC20_07970.
6. D-Ribose 5-phosphate + D-Xylulose 5-phosphate <=> Sedoheptulose 7-phosphate + D-Glyceraldehyde 3-phosphate. Sedoheptulose 7-phosphate + D-Glyceraldehyde 3-phosphate <=> D-Ribose 5-phosphate + D-Xylulose 5-phosphate (R01641, EC 2.2.1.1). Catalysed by transketolase: tkt (QUC20_06135), QUC20_14225, QUC20_14230.
7. Sedoheptulose 7-phosphate + D-Glyceraldehyde 3-phosphate <=> D-Erythrose 4-phosphate + D-Fructose 6-phosphate (R08575, EC 2.2.1.2). Catalysed by transaldolase: tal (QUC20_06130).
8. D-Erythrose 4-phosphate + D-Xylulose 5-phosphate <=> D-Fructose 6-phosphate + D-Glyceraldehyde 3-phosphate. D-Fructose 6-phosphate + D-Glyceraldehyde 3-phosphate <=> D-Erythrose 4-phosphate + D-Xylulose 5-phosphate (R01067, EC 2.2.1.1). Catalysed by transketolase: tkt, QUC20_14225, QUC20_14230.
9. D-Fructose 6-phosphate <=> alpha-D-Glucose 6-phosphate. alpha-D-Glucose 6-phosphate <=> D-Fructose 6-phosphate (R13199, EC 5.3.1.9). Catalysed by glucose-6-phosphate isomerase: pgi (QUC20_03405), QUC20_06125.
10. alpha-D-Glucose 6-phosphate <=> beta-D-Glucose 6-phosphate (R02739, EC 5.3.1.9). Catalysed by glucose-6-phosphate isomerase: pgi, QUC20_06125.

Methylcitrate cycle (module M00982, complete in this genome):
1. Oxaloacetate + Propanoyl-CoA <=> 2-Methylcitrate. Reaction R00931. No gene is listed for this step.
2. 2-Methylcitrate <=> 2-Methyl-trans-aconitate. Reaction R11263. No gene is listed for this step.
3. 2-Methyl-trans-aconitate <=> (Z)-But-2-ene-1,2,3-tricarboxylate. Reaction R11264. No gene is listed for this step.
* Alternative to steps 2-3: 2-Methylcitrate <=> (Z)-But-2-ene-1,2,3-tricarboxylate. 2-Methylcitrate <=> (Z)-But-2-ene-1,2,3-tricarboxylate + H2O (R04424, EC 4.2.1.79). Catalysed by 2-methylcitrate dehydratase: QUC20_02115.
4. (Z)-But-2-ene-1,2,3-tricarboxylate <=> (2S,3R)-3-Hydroxybutane-1,2,3-tricarboxylate. Reaction R04425. No gene is listed for this step.
5. (2S,3R)-3-Hydroxybutane-1,2,3-tricarboxylate <=> Succinate. (2S,3R)-3-Hydroxybutane-1,2,3-tricarboxylate <=> Pyruvate + Succinate (R00409, EC 4.1.3.30). Catalysed by isocitrate/methylisocitrate lyase: aceA (QUC20_04025); methylisocitrate lyase: prpB (QUC20_02120).
6. Succinate <=> Fumarate. Quinone + Succinate <=> Hydroquinone + Fumarate (R02164, EC 1.3.5.1). Catalysed by succinate dehydrogenase flavoprotein subunit: sdhA (QUC20_12370); succinate dehydrogenase iron-sulfur subunit: QUC20_12375; succinate dehydrogenase cytochrome b subunit: sdhC (QUC20_12360); succinate dehydrogenase membrane anchor subunit: QUC20_12365.
7. Fumarate <=> (S)-Malate. (S)-Malate <=> Fumarate + H2O (R01082, EC 4.2.1.2). Catalysed by fumarate hydratase, class II: QUC20_09150.
8. (S)-Malate <=> Oxaloacetate. (S)-Malate + NAD+ <=> Oxaloacetate + NADH + H+ (R00342, EC 1.1.1.37). Catalysed by malate dehydrogenase: QUC20_01260. Alternatively: (S)-Malate + Quinone <=> Oxaloacetate + Hydroquinone (R00361, EC 1.1.5.4). Catalysed by malate dehydrogenase (quinone): QUC20_11000.

Phosphate acetyltransferase-acetate kinase pathway, acetyl-CoA => acetate (module M00579, complete in this genome):
1. Acetyl-CoA <=> Acetyl phosphate. Acetyl-CoA + Orthophosphate <=> CoA + Acetyl phosphate (R00230, EC 2.3.1.8). Catalysed by phosphate acetyltransferase: pta (QUC20_04700).
2. Acetyl phosphate <=> Acetate. ATP + Acetate <=> ADP + Acetyl phosphate (R00315, EC 2.7.2.1). Catalysed by acetate kinase: QUC20_04705.

Reductive pentose phosphate cycle (Calvin cycle) (module M00165, partly present):
1. CO2 + D-Ribulose 1,5-bisphosphate <=> 3-Phospho-D-glycerate. Reaction R00024. No gene is listed for this step.
2. 3-Phospho-D-glycerate <=> 3-Phospho-D-glyceroyl phosphate. ATP + 3-Phospho-D-glycerate <=> ADP + 3-Phospho-D-glyceroyl phosphate (R01512, EC 2.7.2.3). Catalysed by phosphoglycerate kinase: QUC20_06090.
3. 3-Phospho-D-glyceroyl phosphate <=> D-Glyceraldehyde 3-phosphate. D-Glyceraldehyde 3-phosphate + Orthophosphate + NAD+ <=> 3-Phospho-D-glyceroyl phosphate + NADH + H+ (R01061, EC 1.2.1.12). Catalysed by glyceraldehyde 3-phosphate dehydrogenase (phosphorylating): gap (QUC20_06085).
4. D-Glyceraldehyde 3-phosphate <=> Glycerone phosphate (R01015, EC 5.3.1.1). Catalysed by triosephosphate isomerase (TIM): QUC20_00960, QUC20_02360, tpiA (QUC20_06095).
5. D-Glyceraldehyde 3-phosphate + Glycerone phosphate <=> D-Fructose 1,6-bisphosphate. D-Fructose 1,6-bisphosphate <=> Glycerone phosphate + D-Glyceraldehyde 3-phosphate (R01068, EC 4.1.2.13). Catalysed by fructose-bisphosphate aldolase, class II: fbaA (QUC20_09115).
6. D-Fructose 1,6-bisphosphate <=> D-Fructose 6-phosphate. D-Fructose 1,6-bisphosphate + H2O <=> D-Fructose 6-phosphate + Orthophosphate (R00762, EC 3.1.3.11). Catalysed by fructose-1,6-bisphosphatase II: glpX (QUC20_09110).
7. D-Fructose 6-phosphate + D-Glyceraldehyde 3-phosphate <=> D-Erythrose 4-phosphate + D-Xylulose 5-phosphate. Reaction R01067 (tkt, QUC20_14225, QUC20_14230), as in step 8 of module M00004.
8. D-Erythrose 4-phosphate + Glycerone phosphate <=> Sedoheptulose 1,7-bisphosphate. Sedoheptulose 1,7-bisphosphate <=> Glycerone phosphate + D-Erythrose 4-phosphate (R01829, EC 4.1.2.13). Catalysed by fructose-bisphosphate aldolase, class II: fbaA.
9. From the product of step 7: D-Erythrose 4-phosphate + D-Fructose 6-phosphate <=> Sedoheptulose 7-phosphate + D-Glyceraldehyde 3-phosphate. Reaction R08575 (tal), as in step 7 of module M00004.
10. From the product of step 8: Sedoheptulose 1,7-bisphosphate <=> Sedoheptulose 7-phosphate. Reaction R01845. No gene is listed for this step.
11. Sedoheptulose 7-phosphate + D-Glyceraldehyde 3-phosphate <=> D-Ribose 5-phosphate + D-Xylulose 5-phosphate. Reaction R01641 (tkt, QUC20_14225, QUC20_14230), as in step 6 of module M00004.
12. D-Ribose 5-phosphate <=> D-Ribulose 5-phosphate. Reaction R01056 (QUC20_00965, QUC20_02365, QUC20_07970), as in step 5 of module M00004.
13. From the product of step 11: D-Xylulose 5-phosphate <=> D-Ribulose 5-phosphate. Reaction R01529 (rpe), as in step 4 of module M00004.
14. D-Ribulose 5-phosphate <=> D-Ribulose 1,5-bisphosphate. Reaction R01523. No gene is listed for this step.

Reductive citrate cycle (Arnon-Buchanan cycle) (module M00173, partly present):
1. Acetyl-CoA <=> Pyruvate. Reaction R01196 or R10866. No gene is listed for this step.
2. Pyruvate <=> Phosphoenolpyruvate. Reaction R00199 or R00206. No gene is listed for this step.
3. Phosphoenolpyruvate <=> Oxaloacetate. Orthophosphate + Oxaloacetate <=> H2O + Phosphoenolpyruvate + CO2 (R00345, EC 4.1.1.31). Catalysed by phosphoenolpyruvate carboxylase: QUC20_09280.
* Alternative to steps 2-3: Pyruvate <=> Oxaloacetate. ATP + Pyruvate + HCO3- <=> ADP + Orthophosphate + Oxaloacetate (R00344, EC 6.4.1.1). Catalysed by pyruvate carboxylase: QUC20_05740.
4. Oxaloacetate <=> (S)-Malate. Reaction R00342 (QUC20_01260), as in step 8 of module M00982.
5. (S)-Malate <=> Fumarate. Reaction R01082 (QUC20_09150), as in step 7 of module M00982.
6. Fumarate <=> Succinate. Reaction R02164 (sdhA, QUC20_12375, sdhC, QUC20_12365), as in step 6 of module M00982.
7. Succinate <=> Succinyl-CoA. ATP + Succinate + CoA <=> ADP + Orthophosphate + Succinyl-CoA (R00405, EC 6.2.1.5). Catalysed by succinyl-CoA synthetase alpha subunit: sucD (QUC20_12740); succinyl-CoA synthetase beta subunit: sucC (QUC20_12745).
8. Succinyl-CoA <=> 2-Oxoglutarate. Reaction R01197. No gene is listed for this step.
9. 2-Oxoglutarate <=> Isocitrate. Isocitrate + NADP+ <=> 2-Oxoglutarate + CO2 + NADPH + H+ (R00267, EC 1.1.1.42). Catalysed by isocitrate dehydrogenase: QUC20_12595.
10. Isocitrate <=> cis-Aconitate. Isocitrate <=> cis-Aconitate + H2O (R01900, EC 4.2.1.3). Catalysed by aconitate hydratase: QUC20_06565.
11. cis-Aconitate <=> Citrate. Citrate <=> cis-Aconitate + H2O (R01325, EC 4.2.1.3). Catalysed by aconitate hydratase: QUC20_06565.
12. Citrate <=> (3S)-Citryl-CoA. Reaction R01322. No gene is listed for this step.
13. (3S)-Citryl-CoA <=> Oxaloacetate + Acetyl-CoA. Reaction R00354. No gene is listed for this step.

Semi-phosphorylative Entner-Doudoroff pathway, gluconate => glycerate-3P (module M00308, partly present):
1. D-Gluconic acid <=> 2-Dehydro-3-deoxy-D-gluconate. Reaction R01538. No gene is listed for this step.
2. 2-Dehydro-3-deoxy-D-gluconate <=> 2-Dehydro-3-deoxy-6-phospho-D-gluconate. ATP + 2-Dehydro-3-deoxy-D-gluconate <=> ADP + 2-Dehydro-3-deoxy-6-phospho-D-gluconate (R01541, EC 2.7.1.45). Catalysed by 2-dehydro-3-deoxygluconokinase: QUC20_02880.
3. 2-Dehydro-3-deoxy-6-phospho-D-gluconate <=> D-Glyceraldehyde 3-phosphate + Pyruvate (R05605, EC 4.1.2.14). Catalysed by 2-dehydro-3-deoxyphosphogluconate aldolase / (4S)-4-hydroxy-2-oxoglutarate aldolase: QUC20_02885, eda (QUC20_09345).
4. D-Glyceraldehyde 3-phosphate <=> 3-Phospho-D-glyceroyl phosphate. Reaction R01061 (gap), as in step 3 of module M00165.
5. 3-Phospho-D-glyceroyl phosphate <=> 3-Phospho-D-glycerate. Reaction R01512 (QUC20_06090), as in step 2 of module M00165.

Homoprotocatechuate degradation, homoprotocatechuate => 2-oxohept-3-enedioate (module M00533, partly present):
1. 3,4-Dihydroxyphenylacetate <=> 2-Hydroxy-5-carboxymethylmuconate semialdehyde. Reaction R03303. No gene is listed for this step.
2. 2-Hydroxy-5-carboxymethylmuconate semialdehyde <=> 5-Carboxymethyl-2-hydroxymuconate. 2-Hydroxy-5-carboxymethylmuconate semialdehyde + NAD+ + H2O <=> 5-Carboxymethyl-2-hydroxymuconate + NADH + H+ (R04418, EC 1.2.1.60). Catalysed by 5-carboxymethyl-2-hydroxymuconic-semialdehyde dehydrogenase: hpaE (QUC20_03085).
3. 5-Carboxymethyl-2-hydroxymuconate <=> 5-Carboxy-2-oxohept-3-enedioate. Reaction R04379. No gene is listed for this step.
4. 5-Carboxy-2-oxohept-3-enedioate <=> 2-Hydroxyhepta-2,4-dienedioate. 5-Carboxy-2-oxohept-3-enedioate <=> 2-Hydroxyhepta-2,4-dienedioate + CO2 (R04380, EC 4.1.1.68). Catalysed by 5-oxopent-3-ene-1,2,5-tricarboxylate decarboxylase / 2-hydroxyhepta-2,4-diene-1,7-dioate isomerase: QUC20_03095.
5. 2-Hydroxyhepta-2,4-dienedioate <=> 2-Oxohept-3-enedioate. 2-Oxohept-3-enedioate <=> 2-Hydroxyhepta-2,4-dienedioate (R04134, EC 5.3.3.-). Catalysed by 5-oxopent-3-ene-1,2,5-tricarboxylate decarboxylase / 2-hydroxyhepta-2,4-diene-1,7-dioate isomerase: QUC20_03095.

Further reactions:
* Acetyl-CoA <=> Malonyl-CoA. ATP + Acetyl-CoA + HCO3- <=> ADP + Orthophosphate + Malonyl-CoA (R00742, EC 6.4.1.2). Catalysed by acetyl-CoA/propionyl-CoA/long-chain acyl-CoA carboxylase, biotin carboxylase, biotin carboxyl carrier protein: QUC20_12245.
* 3-Hydroxypropionyl-CoA <=> Propenoyl-CoA. 3-Hydroxypropionyl-CoA <=> Propenoyl-CoA + H2O (R03045, EC 4.2.1.17). Catalysed by enoyl-CoA hydratase: QUC20_02135.
* Propanoyl-CoA <=> (S)-Methylmalonyl-CoA. ATP + Propanoyl-CoA + HCO3- <=> ADP + Orthophosphate + (S)-Methylmalonyl-CoA (R01859, EC 6.4.1.3). Catalysed by acetyl-CoA/propionyl-CoA/long-chain acyl-CoA carboxylase, biotin carboxylase, biotin carboxyl carrier protein: QUC20_12245; propionyl-CoA/long-chain acyl-CoA carboxylase carboxyl transferase subunit: QUC20_12210.
* Crotonoyl-CoA <=> (S)-3-Hydroxybutanoyl-CoA. (S)-3-Hydroxybutanoyl-CoA <=> Crotonoyl-CoA + H2O (R03026, EC 4.2.1.17). Catalysed by enoyl-CoA hydratase: QUC20_02135.
* Acetoacetyl-CoA <=> Acetyl-CoA. 2 Acetyl-CoA <=> CoA + Acetoacetyl-CoA (R00238, EC 2.3.1.16, 2.3.1.9). Catalysed by acetyl-CoA C-acetyltransferase: QUC20_07150; acetyl-CoA acyltransferase: QUC20_06595.
* Catechol <=> 2-Hydroxymuconate semialdehyde. Catechol + Oxygen <=> 2-Hydroxymuconate semialdehyde (R00816, EC 1.13.11.2). Catalysed by catechol 2,3-dioxygenase: QUC20_00800.
* Acetaldehyde <=> Acetyl-CoA. Acetaldehyde + CoA + NAD+ <=> Acetyl-CoA + NADH + H+ (R00228, EC 1.2.1.10). Catalysed by acetaldehyde dehydrogenase / alcohol dehydrogenase: adhE (QUC20_05665).
* 4-Methylcatechol <=> 2-Hydroxy-5-methyl-cis,cis-muconic semialdehyde. 4-Methylcatechol + Oxygen <=> 2-Hydroxy-5-methyl-cis,cis-muconic semialdehyde (R05295, EC 1.13.11.2). Catalysed by catechol 2,3-dioxygenase: QUC20_00800.
* Oxaloacetate + Acetyl-CoA <=> Citrate. Citrate + CoA <=> Acetyl-CoA + H2O + Oxaloacetate (R00351, EC 2.3.3.1). Catalysed by citrate synthase: QUC20_08870.
* Isocitrate <=> Oxalosuccinate. Isocitrate + NADP+ <=> Oxalosuccinate + NADPH + H+ (R01899, EC 1.1.1.42). Catalysed by isocitrate dehydrogenase: QUC20_12595.
* Oxalosuccinate <=> 2-Oxoglutarate. Oxalosuccinate <=> 2-Oxoglutarate + CO2 (R00268, EC 1.1.1.42). Catalysed by isocitrate dehydrogenase: QUC20_12595.
* 2-Oxoglutarate <=> L-Glutamate. L-Glutamate + NADP+ + H2O <=> 2-Oxoglutarate + Ammonia + NADPH + H+ (R00248, EC 1.4.1.13, 1.4.1.4). Catalysed by glutamate dehydrogenase (NADP+): gdhA (QUC20_09285); glutamate synthase (NADPH) large chain: gltB (QUC20_08565); glutamate synthase (NADPH) small chain: QUC20_08560.
* 5-Aminopentanoate <=> 5-Oxopentanoate. 5-Aminopentanoate + 2-Oxoglutarate <=> 5-Oxopentanoate + L-Glutamate (R02274, EC 2.6.1.48). Catalysed by 4-aminobutyrate aminotransferase / (S)-3-amino-2-methylpropionate transaminase / 5-aminovalerate transaminase: gabT (QUC20_04075).
* 5-Oxopentanoate <=> Glutarate. 5-Oxopentanoate + NAD+ + H2O <=> Glutarate + NADH + H+ (R02401, EC 1.2.1.20). Catalysed by succinate-semialdehyde dehydrogenase / glutarate-semialdehyde dehydrogenase: QUC20_04100, QUC20_04105.
* Glutaryl-CoA <=> Crotonoyl-CoA. Glutaryl-CoA + Electron-transferring flavoprotein <=> Crotonoyl-CoA + Reduced electron-transferring flavoprotein + CO2 (R02488, EC 1.3.8.6). Catalysed by glutaryl-CoA dehydrogenase: QUC20_12780.
* Glycine <=> L-Serine. 5,10-Methylenetetrahydrofolate + Glycine + H2O <=> Tetrahydrofolate + L-Serine (R00945, EC 2.1.2.1). Catalysed by glycine hydroxymethyltransferase: glyA (QUC20_12525).
* D-Glycerate <=> 2-Phospho-D-glycerate. D-Glycerate + ATP <=> 2-Phospho-D-glycerate + ADP (R08572, EC 2.7.1.165). Catalysed by glycerate 2-kinase: QUC20_02815.
* 2-Phospho-D-glycerate <=> Phosphoenolpyruvate. 2-Phospho-D-glycerate <=> Phosphoenolpyruvate + H2O (R00658, EC 4.2.1.11). Catalysed by enolase 1/2/3: eno (QUC20_09245).
* trans-Cinnamate <=> cis-3-(3-Carboxyethenyl)-3,5-cyclohexadiene-1,2-diol. trans-Cinnamate + Oxygen + NADH + H+ <=> cis-3-(3-Carboxyethenyl)-3,5-cyclohexadiene-1,2-diol + NAD+ (R06783, EC 1.14.12.19). Catalysed by 3-phenylpropionate/trans-cinnamate dioxygenase ferredoxin component: QUC20_06165.
* 4-Methylbenzyl alcohol <=> p-Tolualdehyde. 4-Methylbenzyl alcohol + NAD+ <=> p-Tolualdehyde + NADH + H+ (R05282, EC 1.1.1.90). Catalysed by aryl-alcohol dehydrogenase: QUC20_11190.
* 2-Methylbenzyl alcohol <=> 2-Methylbenzaldehyde. 2-Methylbenzyl alcohol + NAD+ <=> 2-Methylbenzaldehyde + NADH + H+ (R05348, EC 1.1.1.90). Catalysed by aryl-alcohol dehydrogenase: QUC20_11190.
* 3-Methylbenzyl alcohol <=> 3-Methylbenzaldehyde. 3-Methylbenzyl alcohol + NAD+ <=> 3-Methylbenzaldehyde + NADH + H+ (R05347, EC 1.1.1.90). Catalysed by aryl-alcohol dehydrogenase: QUC20_11190.
* 2-(1,2-Epoxy-1,2-dihydrophenyl)acetyl-CoA <=> 2-Oxepin-2(3H)-ylideneacetyl-CoA (R09837, EC 5.3.3.18). Catalysed by 2-(1,2-epoxy-1,2-dihydrophenyl)acetyl-CoA isomerase: QUC20_02025.
* 3-Oxo-5,6-dehydrosuberyl-CoA <=> 5-Carboxy-2-pentenoyl-CoA. 3-Oxo-5,6-dehydrosuberyl-CoA + CoA <=> 5-Carboxy-2-pentenoyl-CoA + Acetyl-CoA (R09839, EC 2.3.1.223). Catalysed by 2-(1,2-epoxy-1,2-dihydrophenyl)acetyl-CoA isomerase: QUC20_02025.
* 5-Carboxy-2-pentenoyl-CoA <=> (3S)-3-Hydroxyadipyl-CoA. 5-Carboxy-2-pentenoyl-CoA + H2O <=> (3S)-3-Hydroxyadipyl-CoA (R06942, EC 4.2.1.17). Catalysed by enoyl-CoA hydratase: QUC20_02135.
* (3S)-3-Hydroxyadipyl-CoA <=> 3-Oxoadipyl-CoA. (3S)-3-Hydroxyadipyl-CoA + NAD+ <=> 3-Oxoadipyl-CoA + NADH + H+ (R06941, EC 1.1.1.157). Catalysed by 3-hydroxybutyryl-CoA dehydrogenase: QUC20_00945.
* 3-Oxoadipyl-CoA <=> Succinyl-CoA. Succinyl-CoA + Acetyl-CoA <=> CoA + 3-Oxoadipyl-CoA (R00829, EC 2.3.1.16). Catalysed by acetyl-CoA acyltransferase: QUC20_06595.
* Acetate <=> Acetyl-CoA. ATP + Acetate + CoA <=> AMP + Diphosphate + Acetyl-CoA (R00235, EC 6.2.1.1). Catalysed by acetyl-CoA synthetase: QUC20_04615, acs (QUC20_10945).
* 10-Formyltetrahydrofolate <=> 5,10-Methenyltetrahydrofolate. 5,10-Methenyltetrahydrofolate + H2O <=> 10-Formyltetrahydrofolate + H+ (R01655, EC 3.5.4.9). Catalysed by methylenetetrahydrofolate dehydrogenase (NADP+) / methenyltetrahydrofolate cyclohydrolase: QUC20_12520.
* 5,10-Methenyltetrahydrofolate <=> 5,10-Methylenetetrahydrofolate. 5,10-Methylenetetrahydrofolate + NADP+ <=> 5,10-Methenyltetrahydrofolate + NADPH (R01220, EC 1.5.1.5). Catalysed by methylenetetrahydrofolate dehydrogenase (NADP+) / methenyltetrahydrofolate cyclohydrolase: QUC20_12520.
* (2R)-O-Phospho-3-sulfolactate <=> (2R)-3-Sulfolactate. (2R)-O-Phospho-3-sulfolactate + H2O <=> (2R)-3-Sulfolactate + Orthophosphate (R05789, EC 3.1.3.71). Catalysed by 2-phosphosulfolactate phosphatase: QUC20_14180.
* (2R)-3-Sulfolactate <=> 3-Sulfopyruvate. (2R)-3-Sulfolactate + NAD+ <=> 3-Sulfopyruvate + NADH + H+ (R07136, EC 1.1.1.37). Catalysed by malate dehydrogenase: QUC20_01260.
* L-Aspartate <=> 4-Phospho-L-aspartate. ATP + L-Aspartate <=> ADP + 4-Phospho-L-aspartate (R00480, EC 2.7.2.4). Catalysed by aspartate kinase: QUC20_11025.
* 4-Phospho-L-aspartate <=> L-Aspartate 4-semialdehyde. L-Aspartate 4-semialdehyde + Orthophosphate + NADP+ <=> 4-Phospho-L-aspartate + NADPH + H+ (R02291, EC 1.2.1.11). Catalysed by aspartate-semialdehyde dehydrogenase: QUC20_11005.
* 2-Hydroxycyclohexane-1-carbonyl-CoA <=> 2-Oxocyclohexane-1-carbonyl-CoA. 2-Hydroxycyclohexane-1-carbonyl-CoA + NAD+ <=> 2-Oxocyclohexane-1-carbonyl-CoA + NADH + H+ (R05582, EC 1.1.1.-). Catalysed by 2-hydroxycyclohexanecarboxyl-CoA dehydrogenase: QUC20_00940.
* L-Ribulose 5-phosphate <=> D-Xylulose 5-phosphate (R05850, EC 5.1.3.4). Catalysed by L-ribulose-5-phosphate 4-epimerase: QUC20_09655, QUC20_13765.
* 3-Oxopropanoate <=> Acetyl-CoA. 3-Oxopropanoate + CoA + NAD+ <=> Acetyl-CoA + CO2 + NADH + H+ (R00705, EC 1.2.1.18, 1.2.1.27). Catalysed by malonate-semialdehyde dehydrogenase (acetylating) / methylmalonate-semialdehyde dehydrogenase: QUC20_02710.
* 3-Oxopropanoate <=> Acetyl-CoA. 3-Oxopropanoate + CoA + NADP+ <=> Acetyl-CoA + CO2 + NADPH + H+ (R00706, EC 1.2.1.18). Catalysed by malonate-semialdehyde dehydrogenase (acetylating) / methylmalonate-semialdehyde dehydrogenase: QUC20_02710.
* D-Fructose 6-phosphate <=> D-Fructose 1,6-bisphosphate. ATP + D-Fructose 6-phosphate <=> ADP + D-Fructose 1,6-bisphosphate (R00756, EC 2.7.1.11). Catalysed by ATP-dependent phosphofructokinase / diphosphate-dependent phosphofructokinase: QUC20_11035.
* Benzyl alcohol <=> Benzaldehyde. Benzyl alcohol + NAD+ <=> Benzaldehyde + NADH + H+ (R01763, EC 1.1.1.90). Catalysed by aryl-alcohol dehydrogenase: QUC20_11190.
* Nitrite <=> Ammonia. Ammonia + 3 NAD+ + 2 H2O <=> Nitrite + 3 NADH + 3 H+ (R00787, EC 1.7.1.15). Catalysed by nitrite reductase (NADH) large subunit: nirB (QUC20_01530); nitrite reductase (NADH) small subunit: nirD (QUC20_01525).
* Thiosulfate <=> Tetrathionate. 2 Thiosulfate + Decylubiquinone <=> Tetrathionate + Decylubiquinol (R07177, EC 1.8.5.2). Catalysed by thiosulfate dehydrogenase (quinone) large subunit: QUC20_03180.
* Acetaldehyde <=> Acetate. Acetaldehyde + NADP+ + H2O <=> Acetate + NADPH + H+ (R00711, EC 1.2.1.-). Catalysed by aldehyde dehydrogenase: QUC20_15830.
* Glycolate <=> Glyoxylate. Glycolate + Oxygen <=> Glyoxylate + Hydrogen peroxide (R00475, EC 1.1.3.15). Catalysed by glycolate dehydrogenase FAD-linked subunit: QUC20_12545.
* Glycolate <=> Glyoxylate. Glycolate + Acceptor <=> Glyoxylate + Reduced acceptor (R00476, EC 1.1.99.14). Catalysed by glycolate dehydrogenase FAD-linked subunit: QUC20_12545.
* (S)-Malate <=> Glyoxylate. (S)-Malate + CoA <=> Acetyl-CoA + H2O + Glyoxylate (R00472, EC 2.3.3.9). Catalysed by malate synthase: aceB (QUC20_04020).
* Pyruvate <=> Phosphoenolpyruvate. ATP + Pyruvate <=> ADP + Phosphoenolpyruvate (R00200, EC 2.7.1.40). Catalysed by pyruvate kinase: pyk (QUC20_08555).
* Pyruvate <=> Acetyl-CoA. Pyruvate + CoA + NAD+ <=> Acetyl-CoA + CO2 + NADH + H+ (R00209, EC 1.2.1.104). Catalysed by pyruvate dehydrogenase E1 component: aceE (QUC20_06375); dihydrolipoyl dehydrogenase: lpdA (QUC20_05710), lpdA (QUC20_06480); pyruvate dehydrogenase E2 component (dihydrolipoyllysine-residue acetyltransferase): sucB (QUC20_06475).
* Pyruvate <=> Acetyl-CoA. Acetyl-CoA + Formate <=> CoA + Pyruvate (R00212, EC 2.3.1.54). Catalysed by formate C-acetyltransferase: pflB (QUC20_11240).
* Pyruvate + Succinate semialdehyde <=> 2,4-Dihydroxyhept-2-enedioate. Succinate semialdehyde + Pyruvate <=> 2,4-Dihydroxyhept-2-enedioate (R01647, EC 4.1.2.52). Catalysed by 4-hydroxy-2-oxoheptanedioate aldolase: QUC20_03070.
* Succinate semialdehyde <=> Succinate. Succinate semialdehyde + NAD+ + H2O <=> Succinate + NADH + H+ (R00713, EC 1.2.1.16). Catalysed by succinate-semialdehyde dehydrogenase / glutarate-semialdehyde dehydrogenase: QUC20_04100, QUC20_04105.
* Succinate semialdehyde <=> Succinate. Succinate semialdehyde + NADP+ + H2O <=> Succinate + NADPH + H+ (R00714, EC 1.2.1.16, 1.2.1.79). Catalysed by succinate-semialdehyde dehydrogenase / glutarate-semialdehyde dehydrogenase: QUC20_04100, QUC20_04105.
* (S)-3-Hydroxybutanoyl-CoA <=> Acetoacetyl-CoA. (S)-3-Hydroxybutanoyl-CoA + NADP+ <=> Acetoacetyl-CoA + NADPH + H+ (R01976, EC 1.1.1.157). Catalysed by 3-hydroxybutyryl-CoA dehydrogenase: QUC20_00945.
